Pentose and glucuronate interconversions in Lactobacillus delbrueckii subsp. delbrueckii
Subsystem of Lactobacillus delbrueckii subsp. delbrueckii strain KCTC 13731 (Tjmoutinho/Lactobacillus), a genome-scale metabolic model of Lactobacillus delbrueckii subsp. delbrueckii. It holds 7 reactions and 7 genes.
The model file names no subsystems; reactions are grouped by the subsystem or pathway that their identifiers have in BiGG, VMH, KEGG or MetaCyc, so a group may be only a fragment of its pathway.

1. D-xylose aldose-ketose-isomerase (rxn01044_c), EC 5.3.1.5
   Xylose ⇌ D-Lyxulose  (cytosol)
   Genes: 83684_._5_._peg_._617

2. UTP:alpha-D-glucose-1-phosphate uridylyltransferase (rxn00213_c), EC 2.7.7.9
   UTP + Glucose-1-phosphate ⇌ PPi + UDP-glucose  (cytosol)
   Genes: 83684_._5_._peg_._490

3. rxn05122 (rxn05122_c), EC 3.2.1.67
   H2O + Digalacturonate ⇌ 2 D-Galacturonate  (cytosol)
   Genes: 83684_._5_._peg_._164

4. L-ribulose-5-phosphate 3-epimerase (rxn02321_c), EC 5.-.-.-, 5.1.3.1, 5.1.3.22
   L-ribulose-5-phosphate ⇌ L-Xylulose 5-phosphate  (cytosol)
   Genes: 83684_._5_._peg_._1540

5. L-Arabitol:NADP+ 1-oxidoreductase (rxn01291_c), EC 1.1.1.21
   NADP + L-Lyxitol ⇌ NADPH + H+ + L-Arabinose  (cytosol)
   Genes: 83684_._5_._peg_._68

6. L-Arabinose aldose-ketose-isomerase (rxn01292_c), EC 5.3.1.4
   L-Arabinose ⇌ L-Ribulose  (cytosol)
   Genes: 83684_._5_._peg_._43

7. L-xylulose 1-phosphate glycolaldehyde-lyase (glycerone-phosphate-forming) (rxn01308_c), EC 4.1.2.19
   L-Xylulose 1-phosphate ⇌ Glycerone-phosphate + Glycolaldehyde  (cytosol)
   Genes: 83684_._5_._peg_._469